One subsystem of Path2Models BMID000000141439, a genome-scale metabolic model of Rhodopseudomonas palustris (strain ATCC BAA-98 / CGA009): 3 reactions and 5 genes.
The model assigns no subsystems; reactions are grouped by the KEGG pathway of their KEGG reaction, so a group may be only a fragment of its pathway. Arrows are two-way because the pipeline did not curate directions.

1. Glutathione: 15-HPETE oxidoreductase, EC 1.11.1.9
   15(S)-HPETE(1-) + 2 glutathione <-> glutathione disulfide(2-) + H2O + 15(S)-HETE(1-)  (intracellular)
   Genes: RPA3627

2. Glutathione: 5-HPETE oxidoreductase, EC 1.11.1.9
   2 glutathione + 5(S)-HPTE <-> glutathione disulfide(2-) + H2O + 5-hydroxy-6E,8Z,11Z,14Z-icosatetraenoate  (intracellular)
   Genes: RPA3627

3. (5-Glutamyl)-peptide:amino-acid 5-glutamyltransferase, EC 2.3.2.2
   H(+) + an L-amino acid + leukotriene C4 <-> 5-L-glutamyl amino acid + leukotriene D4  (intracellular)
   Genes: RPA0025 or RPA0776 or RPA2331 or RPA4419

Subsystem: Arachidonic acid metabolism